Cardiolipin Biosynthesis CL(i-14:0/i-14:0/a-15:0/18:2(9Z,11Z)) (SMP0062328, PW063280)

Organism: Homo sapiens
Category: Disease

Summary
Cardiolipin (CL) is an important component of the inner mitochondrial membrane where it constitutes about 20% of the total lipid composition. It is essential for the optimal function of numerous enzymes that are involved in mitochondrial energy metabolism. (Wikipedia) Cardiolipin biosynthesis occurs mainly in the mitochondria, but there also exists an alternative synthesis route for CDP-diacylglycerol that takes place in the endoplasmic reticulum. This second route may supplement this pathway. All membrane-localized enzymes are coloured dark green in the image. First, dihydroxyacetone phosphate (or glycerone phosphate) from glycolysis is used by the cytosolic enzyme glycerol-3-phosphate dehydrogenase [NAD(+)] to synthesize sn-glycerol 3-phosphate. Second, the mitochondrial outer membrane enzyme glycerol-3-phosphate acyltransferase esterifies an acyl-group to the sn-1 position of sn-glycerol 3-phosphate to form 1-acyl-sn-glycerol 3-phosphate (lysophosphatidic acid or LPA). Third, the enzyme 1-acyl-sn-glycerol-3-phosphate acyltransferase converts LPA into phosphatidic acid (PA or 1,2-diacyl-sn-glycerol 3-phosphate) by esterifying an acyl-group to the sn-2 position of the glycerol backbone. PA is then transferred to the inner mitochondrial membrane to continue cardiolipin synthesis. Fourth, magnesium-dependent phosphatidate cytidylyltransferase catalyzes the conversion of PA into CDP-diacylglycerol. Fifth, CDP-diacylglycerol--glycerol-3-phosphate 3-phosphatidyltransferase synthesizes phosphatidylglycerophosphate (PGP). Sixth, phosphatidylglycerophosphatase and protein-tyrosine phosphatase dephosphorylates PGP to form phosphatidylglycerol (PG). Last, cardiolipin synthase catalyzes the synthesis of cardiolipin by transferring a phosphatidyl group from a second CDP-diacylglycerol to PG. It requires a divalent metal cation cofactor. Newly synthesized cardiolipins undergo remodeling, a process carried out by the enzyme tafazzin. A mutated tafazzin gene disrupts this post-synthetic remodeling and causes Barth syndrome (BTHS), an X-linked human disease (PMID: 16973164). BTHS patients seem to lack acyl specificity and consequently, many potential cardiolipin species can exist (PMID: 16226238).

Reactions and transport
1. NADH + Dihydroxyacetone phosphate + Hydrogen Ion => NAD + Glycerol 3-phosphate; enzyme: Glycerol-3-phosphate dehydrogenase [NAD(+)], cytoplasmic (GPD1)
2. Isotetradecanoyl-CoA + Glycerol 3-phosphate => Coenzyme A + LPA(i-14:0/0:0); enzyme: Glycerol-3-phosphate acyltransferase 1, mitochondrial (GPAM)
3. LPA(i-14:0/0:0) + Isotetradecanoyl-CoA => Coenzyme A + PA(i-14:0/i-14:0); enzyme: 1-acyl-sn-glycerol-3-phosphate acyltransferase epsilon (AGPAT5)
4. PA(i-14:0/i-14:0) + Cytidine triphosphate => CDP-DG(i-14:0/i-14:0) + Pyrophosphate; enzyme: Phosphatidate cytidylyltransferase 2 (CDS2); EC 2.7.7.41
5. CDP-DG(i-14:0/i-14:0) + Glycerol 3-phosphate => Cytidine monophosphate + PGP(i-14:0/i-14:0); enzyme: CDP-diacylglycerol--glycerol-3-phosphate 3-phosphatidyltransferase, mitochondrial (PGS1); EC 2.7.8.5
6. PGP(i-14:0/i-14:0) + Water => PG(i-14:0/i-14:0) + Phosphate; enzyme: Phosphatidylglycerophosphatase and protein-tyrosine phosphatase 1 (PTPMT1)
7. PG(i-14:0/i-14:0) + CDP-DG(a-15:0/18:2(9Z,11Z)) => Cytidine monophosphate + CL(i-14:0/i-14:0/a-15:0/18:2(9Z,11Z)); enzyme: Cardiolipin synthase (CRLS1)

Linked pathways
Glycolysis via Dihydroxyacetone phosphate

Proteins
Phosphatidate cytidylyltransferase 2 (CDS2, O95674); Cardiolipin synthase (CRLS1, Q9UJA2); CDP-diacylglycerol--glycerol-3-phosphate 3-phosphatidyltransferase, mitochondrial (PGS1, Q32NB8); Glycerol-3-phosphate acyltransferase 1, mitochondrial (GPAM, Q9HCL2); Glycerol-3-phosphate dehydrogenase [NAD(+)], cytoplasmic (GPD1, P21695); Phosphatidylglycerophosphatase and protein-tyrosine phosphatase 1 (PTPMT1, Q8WUK0); 1-acyl-sn-glycerol-3-phosphate acyltransferase epsilon (AGPAT5, Q9NUQ2)

Metabolites
CDP-DG(a-15:0/18:2(9Z,11Z)); CDP-DG(i-14:0/i-14:0); CL(i-14:0/i-14:0/a-15:0/18:2(9Z,11Z)); Coenzyme A; Cytidine monophosphate; Cytidine triphosphate; Dihydroxyacetone phosphate; Glycerol 3-phosphate; Hydrogen Ion; Isotetradecanoyl-CoA; LPA(i-14:0/0:0); NAD; NADH; PA(i-14:0/i-14:0); PG(i-14:0/i-14:0); PGP(i-14:0/i-14:0); Phosphate; Pyrophosphate; Water

References
PMID 16678169, PMID 21173190, PMID 22409430, PMID 18238778, PMID 16460752, PMID 24549054, PMID 7772607, PMID 14702039, PMID 17974005